EMBL GEMs Clostridium aceticum DSM 1496: Murein Biosynthesis
Organism: Clostridium aceticum DSM 1496
8 reactions and 3 genes.
The model file names no subsystems; reactions are grouped by the subsystem or pathway that their identifiers have in BiGG, VMH, KEGG or MetaCyc, so a group may be only a fragment of its pathway.

1. Murein D,D-carboxypeptidase (murein5p3p) (periplasm) (MDDCP5pp), EC 3.4.16.4
   H2O + Two linked disacharide pentapeptide and tripeptide murein units (uncrosslinked, middle of chain) -> D-Alanine + Two linked disacharide tetrapeptide and tripeptide murein units (uncrosslinked, middle of chain)  (periplasm)
   Genes: WP_052661267.1

2. Murein polymerizing transglycosylase (MPTG)
   2 Undecaprenyl-diphospho-N-acetylmuramoyl-(N-acetylglucosamine)-L-ala-D-glu-meso-2,6-diaminopimeloyl-D-ala-D-ala [cytosol] -> 2 H+ [cytosol] + 2 Undecaprenyl diphosphate [cytosol] + Two linked disacharide pentapeptide murein units (uncrosslinked, middle of chain) [periplasm]
   Genes: WP_044825058.1

3. Murein crosslinking transpeptidase 1A:(A2pm->D-ala) (periplasm) (MCTP1App)
   Two linked disacharide pentapeptide murein units (uncrosslinked, middle of chain) -> D-Alanine + Two disacharide linked murein units, pentapeptide crosslinked tetrapeptide (A2pm->D-ala) (middle of chain)  (periplasm)
   Genes: WP_044823966.1

4. Murein D,D-carboxypeptidase (murein5px4p) (periplasm) (MDDCP1pp), EC 3.4.16.4
   H2O + Two disacharide linked murein units, pentapeptide crosslinked tetrapeptide (A2pm->D-ala) (middle of chain) -> D-Alanine + Two disacharide linked murein units, tetrapeptide corsslinked tetrapeptide (A2pm->D-ala) (middle of chain)  (periplasm)
   Genes: WP_052661267.1

5. Murein crosslinking transpeptidase 1B:(A2pm->A2pm) (periplasm) (MCTP1Bpp)
   Two linked disacharide pentapeptide murein units (uncrosslinked, middle of chain) -> D-Alanyl-D-alanine + Two disacharide linked murein units, pentapeptide corsslinked tripeptide (A2pm->A2pm) (middle of chain)  (periplasm)
   Genes: WP_044823966.1

6. Murein L,D-carboxypeptidase (murein5px3p) (periplasm) (MLDCP3App), EC 3.4.17.13
   H2O + Two disacharide linked murein units, pentapeptide corsslinked tripeptide (A2pm->A2pm) (middle of chain) -> D-Alanyl-D-alanine + Two disacharide linked murein units, tripeptide crosslinked tripeptide (A2pm->A2pm) (middle of chain)  (periplasm)

7. Murein D,D-carboxypeptidase (murein5p5p) (periplasm) (MDDCP3pp), EC 3.4.16.4
   H2O + Two linked disacharide pentapeptide murein units (uncrosslinked, middle of chain) -> D-Alanine + Two linked disacharide pentapeptide and tetrapeptide murein units (uncrosslinked, middle of chain)  (periplasm)
   Genes: WP_052661267.1

8. Murein D,D-carboxypeptidase (murein5p4p) (periplasm) (MDDCP4pp), EC 3.4.16.4
   H2O + Two linked disacharide pentapeptide and tetrapeptide murein units (uncrosslinked, middle of chain) -> D-Alanine + Two linked disacharide tetrapeptide murein units (uncrosslinked, middle of chain)  (periplasm)
   Genes: WP_052661267.1

Genes: WP_044823966.1, WP_052661267.1, WP_044825058.1